One subsystem of phaeogem Thalassiosira pseudonana, a genome-scale metabolic model of Thalassiosira pseudonana: 3 reactions and 28 genes.

1. Long-chain-fatty-acid--CoA ligase
   a long-chain fatty acid + coenzyme A + ATP -> a long-chain fatty acyl-CoA + diphosphate + AMP  (cytosol)
   Genes: (THAPSDRAFT_270334 and THAPS_263105) or (THAPSDRAFT_11953 and THAPSDRAFT_262242) or (THAPSDRAFT_1880) or (THAPSDRAFT_264051) or (THAPSDRAFT_24510) or (THAPSDRAFT_25022 and THAPSDRAFT_25042) or (THAPSDRAFT_262283) or (THAPSDRAFT_13156) or (THAPSDRAFT_3785) or (THAPSDRAFT_21299) or (THAPSDRAFT_29867)

2. 1-acyl-sn-glycero-3-phosphocholine acyltransferase
   an acyl-CoA + a 2-lysophosphatidylcholine <-> a phosphatidylcholine + coenzyme A  (cytosol)
   Genes: THAPSDRAFT_31566

3. Lecithinase A
   a phosphatidylcholine + H2O -> a 2-lysophosphatidylcholine + a fatty acid + H+  (cytosol)
   Genes: (THAPSDRAFT_9695) or (THAPSDRAFT_41637) or (THAPSDRAFT_269487) or (THAPSDRAFT_1672) or (THAPSDRAFT_36310) or (THAPSDRAFT_264297) or (THAPSDRAFT_11709) or (THAPSDRAFT_33973) or (THAPSDRAFT_2521) or (THAPSDRAFT_24883) or (THAPSDRAFT_3244) or (THAPSDRAFT_7642) or (THAPSDRAFT_263489)

Subsystem: phosphatidylcholine acyl editing